Pathway: Cationic antimicrobial peptide (CAMP) resistance - Acinetobacter baumannii D1279779
KEGG pathway abad01503
Organism: Acinetobacter baumannii D1279779 (Prokaryotes > Bacteria > other Gammaproteobacteria > Acinetobacter)
Derived from the reference map by orthology, which does not show that the pathway is active here.
Class: Human Diseases > Drug resistance: antimicrobial

Interactions and regulation (reference wiring, genes placed by orthology):
  Key: -> activation, -| inhibition, => induced expression, =| repressed expression, --- binding, -+- dissociation, ..> indirect effect, -/- lost interaction, ... state change.
  ABD1_24060 [prtC] -| LL-37
  acrA/nolF --- acrB/nolG/ABD1_26130 [acrB]
  the complex of acrA/nolF + acrB/nolG/ABD1_26130 [acrB] --- tolC/ABD1_25710 [tolC]
  lpxA -> KDO2-lipid A

Genes:
  lpxA (ABD1_19910): UDP-N-acetylglucosamine O-acyltransferase [K00677; EC 2.3.1.129]
  ABD1_24060: hypothetical protein [K01406; EC 3.4.24.40]
  acrA (ABD1_26820): acriflavine resistance protein A precursor [K03585]
  nolF (ABD1_27620): nodulation protein [K03585]
  dsbA (ABD1_00350): thiol:disulfide interchange protein [K03673; EC 1.8.4.15]
  eptA (ABD1_10510): phosphoethanolamine transferase [K03760; EC 2.7.8.43]
  eptA (ABD1_26990): phosphoethanolamine transferase [K03760; EC 2.7.8.43]
  ppiA (ABD1_33660): peptidyl-prolyl cis-trans isomerase precursor [K03767; EC 5.2.1.8]
  ABD1_25120: serine protease [K04771; EC 3.4.21.107]
  tolC (ABD1_02390): type I secretion outer membrane protein precursor [K12340]
  ABD1_25710: outer membrane efflux protein [K12340]
  ABD1_26130: multidrug efflux protein [K18138]
  acrB (ABD1_26830): acridine efflux pump [K18138]
  nolG (ABD1_27630): nodulation protein precursor [K18138]
